tyellowstonii (SophiaSantos/DesignOptimizationMicrobialCommunities): Valine, leucine and isoleucine degradation
Organism: an organism or community that the file does not name
6 reactions.
The model file names no subsystems; reactions are grouped by the subsystem or pathway that their identifiers have in BiGG, VMH, KEGG or MetaCyc, so a group may be only a fragment of its pathway.

1. L-Isoleucine + 2-Oxoglutarate <=> (S)-3-Methyl-2-oxopentanoic acid + L-Glutamate (R02199__cytop)
   L-Isoleucine + 2-Oxoglutarate <=> (S)-3-Methyl-2-oxopentanoic acid + L-Glutamate  (cytoplasmic)

2. (S)-3-Methyl-2-oxopentanoic acid + CoA + 2 Oxidized ferredoxin => (S)-2-Methylbutanoyl-CoA + CO2 + 2 Reduced ferredoxin + H+ (R08567__cytop)
   CoA + 2 Oxidized ferredoxin + (S)-3-Methyl-2-oxopentanoic acid => (S)-2-Methylbutanoyl-CoA + CO2 + 2 Reduced ferredoxin + H+  (cytoplasmic)

3. L-Valine + 2-Oxoglutarate <=> 3-Methyl-2-oxobutanoic acid + L-Glutamate (R01214__cytop)
   L-Valine + 2-Oxoglutarate <=> L-Glutamate + 3-Methyl-2-oxobutanoic acid  (cytoplasmic)

4. 3-Methyl-2-oxobutanoic acid + CoA + 2 Oxidized ferredoxin => 2-Methylpropanoyl-CoA + CO2 + 2 Reduced ferredoxin + H+ (R07160__cytop)
   CoA + 2 Oxidized ferredoxin + 3-Methyl-2-oxobutanoic acid => 2-Methylpropanoyl-CoA + CO2 + 2 Reduced ferredoxin + H+  (cytoplasmic)

5. L-Leucine + 2-Oxoglutarate <=> 4-Methyl-2-oxopentanoate + L-Glutamate (R01090__cytop)
   L-Leucine + 2-Oxoglutarate <=> 4-Methyl-2-oxopentanoate + L-Glutamate  (cytoplasmic)

6. 4-Methyl-2-oxopentanoate + CoA + 2 Oxidized ferredoxin => 3-Methylbutanoyl-CoA + CO2 + 2 Reduced ferredoxin + H+ (R08566__cytop)
   CoA + 4-Methyl-2-oxopentanoate + 2 Oxidized ferredoxin => CO2 + 2 Reduced ferredoxin + 3-Methylbutanoyl-CoA + H+  (cytoplasmic)